A KEGG organism pathway
Organism: Bacillus sp. KICET-1
Genes are placed on KEGG's reference pathway by orthology. The organism may not use every step.
Only part of this genome's gene assignments is listed here.

Reactions
  D-Glucose 1-phosphate <=> CDP-glucose. CTP + D-Glucose 1-phosphate <=> Diphosphate + CDP-glucose (R00956, EC 2.7.7.33). Catalysed by glucose-1-phosphate cytidylyltransferase: rfbF (OVA33_00675).
  N-Acetyl-alpha-D-glucosamine 1-phosphate => UDP-N-acetyl-alpha-D-glucosamine. UTP + N-Acetyl-alpha-D-glucosamine 1-phosphate <=> Diphosphate + UDP-N-acetyl-alpha-D-glucosamine (R00416, EC 2.7.7.23). Catalysed by bifunctional UDP-N-acetylglucosamine pyrophosphorylase / glucosamine-1-phosphate N-acetyltransferase: glmU (OVA33_04200).

The pathway described above: O-Antigen nucleotide sugar biosynthesis - Bacillus sp. KICET-1
KEGG pathway baki00541
Class: Metabolism > Glycan biosynthesis and metabolism
